One subsystem of tissueModel_scramble (opencobra/cobratoolbox), a genome-scale metabolic model of Homo sapiens: 116 reactions and 92 genes.

- Adenosine + H2O + H+ → Inosine + Ammonium in the extracellular space. Adenosine deaminase, extracellular (EC 3.5.4.4), encoded by ADA.
- AMP C10H12N5O7P + ATP C10H12N5O13P3 ⇌ 2 ADP C10H12N5O10P2 in the cytosol. Adenylate kinase (EC 2.7.4.3), encoded by (AK7) or (AK1) or (AK5) or (AK5).
- AMP C10H12N5O7P + ATP C10H12N5O13P3 ⇌ 2 ADP C10H12N5O10P2 in the mitochondrion. Adenylate kinase  mitochondrial (EC 2.7.4.3), encoded by (AK2) or (AK2) or (AK4) or (AK4) or (AK4) or (AK2).
- ADP C10H12N5O10P2 + GDP C10H12N5O11P2 → AMP C10H12N5O7P + GTP C10H12N5O14P3 in the cytosol. Adentylate kinase (GTP) (EC 2.7.4.10, 2.7.4.4), encoded by (AK5) or (AK5).
- AMP C10H12N5O7P + GTP C10H12N5O14P3 ⇌ ADP C10H12N5O10P2 + GDP C10H12N5O11P2 in the mitochondrion. Adentylate kinase  GTP (EC 2.7.4.10, 2.7.4.4), encoded by AK3.
- ATP C10H12N5O13P3 → CAMP C10H11N5O6P + Diphosphate in the cytosol. Adenylate cyclase (EC 4.6.1.1), encoded by (ADCY6) or (ADCY10) or (ADCY3) or (ADCY6) or (ADCY8) or (ADCY2) or (ADCY7) or (ADCY1) or (ADCY4) or (ADCY9) or (ADCY5).
- CAMP C10H11N5O6P + H2O → AMP C10H12N5O7P + H+ in the cytosol. 3',5'-cyclic-nucleotide phosphodiesterase (EC 3.1.4.17, 3.1.4.53), encoded by (PDE3A) or (PDE4B) or (PDE8A) or (PDE1B) or (PDE7A) or (PDE4C) or (PDE7A) or (PDE1C) or (PDE4D) or (PDE1A) or (PDE3B) or (PDE8A) or (PDE10A) or (PDE8A) or (PDE3B) or (PDE4A) or (PDE2A) or (PDE1A) or (PDE8A) or (PDE8A) or (PDE7B) or (PDE11A) or (PDE8B).
- ADPribose C15H21N5O14P2 + H2O → AMP C10H12N5O7P + 2 H+ + Alpha-D-Ribose 5-phosphate in the cytosol. ADPribose diphosphatase (EC 3.6.1.13), encoded by NUDT5.
- AMP C10H12N5O7P + H2O + H+ → IMP C10H11N4O8P + Ammonium in the cytosol. Adenosine monophosphate deaminase (EC 3.5.4.17, 3.5.4.6), encoded by (AMPD3) or (AMPD1) or (AMPD2) or (AMPD2) or (AMPD2).
- asp-L + GTP C10H12N5O14P3 + IMP C10H11N4O8P → N6-(1,2-Dicarboxyethyl)-AMP + GDP C10H12N5O11P2 + 2 H+ + Phosphate in the cytosol. Adenylosuccinate synthase (EC 6.3.4.4), encoded by (ADSS2) or (ADSS1) or (ADSS1).
- N6-(1,2-Dicarboxyethyl)-AMP → AMP C10H12N5O7P + Fumarate in the cytosol. ADSL1, encoded by (ADSL) or (ADSL).
- H2O + IMP C10H11N4O8P + Nicotinamide adenine dinucleotide → H+ + Nicotinamide adenine dinucleotide - reduced + Xanthosine 5'-phosphate in the cytosol. IMP dehydrogenase (EC 1.1.1.205), encoded by (IMPDH1) or (IMPDH2) or (IMPDH1).
- ATP C10H12N5O13P3 + gln-L + H2O + Xanthosine 5'-phosphate → AMP C10H12N5O7P + glu-L + GMP C10H12N5O8P + 2 H+ + Diphosphate in the cytosol. GMP synthase (EC 6.3.5.2), encoded by GMPS.
- ATP C10H12N5O13P3 + GMP C10H12N5O8P → ADP C10H12N5O10P2 + GDP C10H12N5O11P2 in the cytosol. Guanylate kinase (GMP:ATP) (EC 2.7.4.8), encoded by GUK1.
- GMP C10H12N5O8P + 2 H+ + Nicotinamide adenine dinucleotide phosphate - reduced → IMP C10H11N4O8P + Nicotinamide adenine dinucleotide phosphate + Ammonium in the cytosol. GMP reductase (EC 1.7.1.7), encoded by (GMPR) or (GMPR2) or (GMPR2) or (GMPR2).
- GMP C10H12N5O8P + H2O → Guanosine + Phosphate in the cytosol. 5'-nucleotidase (GMP) (EC 3.1.3.5), encoded by NT5C2.
- H2O + Adenosine 3',5'-bisphosphate → AMP C10H12N5O7P + Phosphate in the cytosol. 3',5'-bisphosphate nucleotidase (EC 3.1.3.7, 3.1.3.97), encoded by BPNT1.
- ATP C10H12N5O13P3 + Cytidine → ADP C10H12N5O10P2 + CMP C9H12N3O8P + H+ in the cytosol. ATP:cytidine 5'-phosphotransferase (EC 2.7.1.213, 2.7.1.48), encoded by (UCK2) or (UCK1).
- ATP C10H12N5O13P3 + CMP C9H12N3O8P ⇌ ADP C10H12N5O10P2 + CDP C9H12N3O11P2 in the cytosol. Cytidylate kinase (CMP) (EC 2.7.4.14, 2.7.4.25), encoded by CMPK1.
- CMP C9H12N3O8P + DGTP C10H12N5O13P3 ⇌ CDP C9H12N3O11P2 + DGDP C10H12N5O10P2 in the cytosol. Cytidylate kinase (CMP,dGTP), encoded by CMPK1.
- CDP C9H12N3O11P2 + GDP C10H12N5O11P2 → CMP C9H12N3O8P + GTP C10H12N5O14P3 in the cytosol. Cytidylate kinase (CMP)(GTP), encoded by (AK5) or (AK5).
- CMP C9H12N3O8P + UTP C9H11N2O15P3 ⇌ CDP C9H12N3O11P2 + UDP C9H11N2O12P2 in the cytosol. Cytidylate kinase (CMP,UTP), encoded by CMPK1.
- CTP C9H12N3O14P3 + DCMP C9H12N3O7P ⇌ CDP C9H12N3O11P2 + DCDP C9H12N3O10P2 in the cytosol. CYTK5, encoded by CMPK1.
- CMP C9H12N3O8P + DATP C10H12N5O12P3 ⇌ CDP C9H12N3O11P2 + DADP C10H12N5O9P2 in the cytosol. Cytidylate kinase (CMP,dATP), encoded by CMPK1.
- CMP C9H12N3O8P + DCTP C9H12N3O13P3 ⇌ CDP C9H12N3O11P2 + DCDP C9H12N3O10P2 in the cytosol. Cytidylate kinase (CMP,dCTP), encoded by CMPK1.
- ATP C10H12N5O13P3 + CDP C9H12N3O11P2 ⇌ ADP C10H12N5O10P2 + CTP C9H12N3O14P3 in the cytosol. Nucleoside-diphosphate kinase (ATP:CDP) (EC 2.7.4.6), encoded by (NME1 and NME2) or (NME7) or (NME2 and NME1) or (NME7) or (NME6) or (NME3).
- CTP C9H12N3O14P3 + UMP C9H11N2O9P ⇌ CDP C9H12N3O11P2 + UDP C9H11N2O12P2 in the cytosol. UMP kinase (CTP), encoded by CMPK1.
- CDP C9H12N3O11P2 + Reduced thioredoxin → DCDP C9H12N3O10P2 + H2O + Oxidized thioredoxin in the cytosol. Ribonucleoside-diphosphate reductase (CDP) (EC 1.17.4.1), encoded by RRM1 and RRM2.
- DCMP C9H12N3O7P + DGTP C10H12N5O13P3 ⇌ DCDP C9H12N3O10P2 + DGDP C10H12N5O10P2 in the cytosol. Cytidylate kinase (dCMP,dGTP), encoded by CMPK1.
- DCMP C9H12N3O7P + DCTP C9H12N3O13P3 ⇌ 2 DCDP C9H12N3O10P2 in the cytosol. Cytidylate kinase (dCMP,dCTP), encoded by CMPK1.
- DATP C10H12N5O12P3 + DCMP C9H12N3O7P ⇌ DADP C10H12N5O9P2 + DCDP C9H12N3O10P2 in the cytosol. Cytidylate kinase (dCMP,dATP), encoded by CMPK1.
- 2 DADP C10H12N5O9P2 → DAMP C10H12N5O6P + DATP C10H12N5O12P3 in the cytosol. Adenylate kinase (d form), encoded by (AK5) or (AK5).
- DAMP C10H12N5O6P + H2O → dad-2 + Phosphate in the cytosol. 5'-nucleotidase (dAMP) (EC 3.1.3.5, 3.1.3.89), encoded by NT5C2.
- dad-2 + H2O + H+ → Deoxyinosine + Ammonium in the cytosol. Deoxyadenosine deaminase (EC 3.5.4.4), encoded by ADA.
- ATP C10H12N5O13P3 + dad-2 → ADP C10H12N5O10P2 + DAMP C10H12N5O6P + H+ in the cytosol. Deoxyadenosine kinase (EC 2.7.1.145, 2.7.1.74, 2.7.1.76), no gene assigned.
- ATP C10H12N5O13P3 + DADP C10H12N5O9P2 ⇌ ADP C10H12N5O10P2 + DATP C10H12N5O12P3 in the cytosol. Nucleoside-diphosphate kinase (ATP:dADP) (EC 2.7.4.6), encoded by (NME1 and NME2) or (NME3) or (NME6) or (NME7) or (NME7) or (NME2 and NME1).
- DATP C10H12N5O12P3 + UMP C9H11N2O9P ⇌ DADP C10H12N5O9P2 + UDP C9H11N2O12P2 in the cytosol. UMP kinase (dATP), encoded by CMPK1.
- DCMP C9H12N3O7P + UTP C9H11N2O15P3 ⇌ DCDP C9H12N3O10P2 + UDP C9H11N2O12P2 in the cytosol. Cytidylate kinase (dCMP,UTP), encoded by CMPK1.
- ATP C10H12N5O13P3 + DCMP C9H12N3O7P ⇌ ADP C10H12N5O10P2 + DCDP C9H12N3O10P2 in the cytosol. Cytidylate kinase (dCMP) (EC 2.7.4.13, 2.7.4.14, 2.7.4.25), encoded by CMPK1.
- DCDP C9H12N3O10P2 + GDP C10H12N5O11P2 → DCMP C9H12N3O7P + GTP C10H12N5O14P3 in the cytosol. Cytidylate kinase (dCMP)(GTP), encoded by (AK5) or (AK5).
- DCDP C9H12N3O10P2 + H2O → DCMP C9H12N3O7P + H+ + Phosphate in the cytosol. Nucleoside-diphosphatase (dCDP) (EC 3.6.1.12, 3.6.1.6), no gene assigned.
- ATP C10H12N5O13P3 + DCDP C9H12N3O10P2 ⇌ ADP C10H12N5O10P2 + DCTP C9H12N3O13P3 in the cytosol. Nucleoside-diphosphate kinase (ATP:dCDP) (EC 2.7.4.6), encoded by (NME1 and NME2) or (NME3) or (NME6) or (NME7) or (NME7) or (NME2 and NME1).
- DCTP C9H12N3O13P3 + UMP C9H11N2O9P ⇌ DCDP C9H12N3O10P2 + UDP C9H11N2O12P2 in the cytosol. UMP kinase (dCTP), encoded by CMPK1.
- ATP C10H12N5O13P3 + UDP C9H11N2O12P2 ⇌ ADP C10H12N5O10P2 + UTP C9H11N2O15P3 in the cytosol. Nucleoside-diphosphate kinase (ATP:UDP) (EC 2.7.4.6), encoded by (NME3) or (NME7) or (NME2 and NME1) or (NME6) or (NME1 and NME2) or (NME7).
- ATP C10H12N5O13P3 + Ammonium + UTP C9H11N2O15P3 → ADP C10H12N5O10P2 + CTP C9H12N3O14P3 + 2 H+ + Phosphate in the cytosol. CTP synthase  NH3 (EC 6.3.4.2), encoded by CTPS1.
- UMP C9H11N2O9P + UTP C9H11N2O15P3 ⇌ 2 UDP C9H11N2O12P2 in the cytosol. UMP kinase (UTP), encoded by CMPK1.
- Reduced thioredoxin + UDP C9H11N2O12P2 → DUDP C9H11N2O11P2 + H2O + Oxidized thioredoxin in the cytosol. Ribonucleoside-diphosphate reductase (UDP) (EC 1.17.4.1), encoded by RRM1 and RRM2.
- DUDP C9H11N2O11P2 + H2O → DUMP C9H11N2O8P + H+ + Phosphate in the cytosol. Nucleoside-diphosphatase (dUDP) (EC 3.6.1.23), encoded by DTYMK.
- ATP C10H12N5O13P3 + DUDP C9H11N2O11P2 → ADP C10H12N5O10P2 + DUTP C9H11N2O14P3 in the cytosol. Nucleoside-diphosphate kinase (ATP:dUDP) (EC 2.7.4.6), encoded by (NME1 and NME2) or (NME3) or (NME6) or (NME7) or (NME7) or (NME2 and NME1).
- H+ + Nicotinamide adenine dinucleotide phosphate - reduced + Oxidized thioredoxin → Nicotinamide adenine dinucleotide phosphate + Reduced thioredoxin in the cytosol. Thioredoxin reductase (NADPH) (EC 1.6.4.5, 1.8.1.9), encoded by (TXNRD1) or (TXNRD1) or (TXNRD1) or (TXNRD1).
- ADP C10H12N5O10P2 + Reduced thioredoxin → DADP C10H12N5O9P2 + H2O + Oxidized thioredoxin in the cytosol. Ribonucleoside-diphosphate reductase (ADP) (EC 1.17.4.1), encoded by RRM1 and RRM2.
- GDP C10H12N5O11P2 + Reduced thioredoxin → DGDP C10H12N5O10P2 + H2O + Oxidized thioredoxin in the cytosol. Ribonucleoside-diphosphate reductase (GDP) (EC 1.17.4.1), encoded by RRM1 and RRM2.
- ADP C10H12N5O10P2 + DGDP C10H12N5O10P2 → ATP C10H12N5O13P3 + DGMP C10H12N5O7P in the cytosol. Deoxyguanylate kinase (dGMP:ATP) (EC 2.7.4.12, 2.7.4.13, 2.7.4.8), encoded by GUK1.
- DGMP C10H12N5O7P + H2O → Deoxyguanosine + Phosphate in the cytosol. 5'-nucleotidase (dGMP) (EC 3.1.3.5, 3.1.3.89), encoded by (NT5C2) or (NT5C).
- ATP C10H12N5O13P3 + DGDP C10H12N5O10P2 ⇌ ADP C10H12N5O10P2 + DGTP C10H12N5O13P3 in the cytosol. Nucleoside-diphosphate kinase (ATP:dGDP) (EC 2.7.4.6), encoded by (NME2 and NME1) or (NME3) or (NME6) or (NME7) or (NME7) or (NME1 and NME2).
- ATP C10H12N5O13P3 + UMP C9H11N2O9P ⇌ ADP C10H12N5O10P2 + UDP C9H11N2O12P2 in the cytosol. UMP kinase (EC 2.7.4.14, 2.7.4.22, 2.7.4.4), encoded by CMPK1.
- GTP C10H12N5O14P3 + UMP C9H11N2O9P ⇌ GDP C10H12N5O11P2 + UDP C9H11N2O12P2 in the cytosol. UMP kinase (GTP), encoded by CMPK1.
- Cytidine + H2O + H+ → Ammonium + Uridine in the nucleus. Cytidine deaminase, nuclear (EC 3.5.4.5), encoded by AICDA.
- CMP C9H12N3O8P + GTP C10H12N5O14P3 ⇌ CDP C9H12N3O11P2 + GDP C10H12N5O11P2 in the nucleus. Cytidylate kinase (CMP),nuclear, encoded by CMPK1.
- CMP C9H12N3O8P + DGTP C10H12N5O13P3 ⇌ CDP C9H12N3O11P2 + DGDP C10H12N5O10P2 in the nucleus. Cytidylate kinase (CMP,dGTP),nuclear, encoded by CMPK1.
- CTP C9H12N3O14P3 + DCMP C9H12N3O7P ⇌ CDP C9H12N3O11P2 + DCDP C9H12N3O10P2 in the nucleus. Cytidylate kinase (dCMP,CTP),nuclear, encoded by CMPK1.
- CMP C9H12N3O8P + CTP C9H12N3O14P3 ⇌ 2 CDP C9H12N3O11P2 in the nucleus. Cytidylate kinase (CMP,CTP),nuclear, encoded by CMPK1.
- CMP C9H12N3O8P + UTP C9H11N2O15P3 ⇌ CDP C9H12N3O11P2 + UDP C9H11N2O12P2 in the nucleus. Cytidylate kinase (CMP,UTP),nuclear, encoded by CMPK1.
- CMP C9H12N3O8P + DATP C10H12N5O12P3 ⇌ CDP C9H12N3O11P2 + DADP C10H12N5O9P2 in the nucleus. Cytidylate kinase (CMP,dATP),nuclear, encoded by CMPK1.
- CMP C9H12N3O8P + DCTP C9H12N3O13P3 ⇌ CDP C9H12N3O11P2 + DCDP C9H12N3O10P2 in the nucleus. Cytidylate kinase (CMP,dCTP),nuclear, encoded by CMPK1.
- ATP C10H12N5O13P3 + CDP C9H12N3O11P2 ⇌ ADP C10H12N5O10P2 + CTP C9H12N3O14P3 in the nucleus. Nucleoside-diphosphate kinase (ATP:CDP),nuclear (EC 2.7.4.6), encoded by (NME2 and NME1) or (NME1 and NME2).
- CTP C9H12N3O14P3 + UMP C9H11N2O9P ⇌ CDP C9H12N3O11P2 + UDP C9H11N2O12P2 in the nucleus. UMP kinase (CTP),nuclear, encoded by CMPK1.
- DCMP C9H12N3O7P + UTP C9H11N2O15P3 ⇌ DCDP C9H12N3O10P2 + UDP C9H11N2O12P2 in the nucleus. Cytidylate kinase (dCMP,CTP),nuclear, encoded by CMPK1.
- DCMP C9H12N3O7P + DGTP C10H12N5O13P3 ⇌ DCDP C9H12N3O10P2 + DGDP C10H12N5O10P2 in the nucleus. Cytidylate kinase (dCMP,dGTP),nuclear, encoded by CMPK1.
- DCMP C9H12N3O7P + DCTP C9H12N3O13P3 ⇌ 2 DCDP C9H12N3O10P2 in the nucleus. Cytidylate kinase (dCMP,dCTP),nuclear, encoded by CMPK1.
- DATP C10H12N5O12P3 + DCMP C9H12N3O7P ⇌ DADP C10H12N5O9P2 + DCDP C9H12N3O10P2 in the nucleus. Cytidylate kinase (dCMP,dATP),nuclear, encoded by CMPK1.
- ATP C10H12N5O13P3 + DADP C10H12N5O9P2 ⇌ ADP C10H12N5O10P2 + DATP C10H12N5O12P3 in the nucleus. Nucleoside-diphosphate kinase (ATP:dADP), nuclear (EC 2.7.4.6), encoded by (NME2 and NME1) or (NME1 and NME2).
- DATP C10H12N5O12P3 + UMP C9H11N2O9P ⇌ DADP C10H12N5O9P2 + UDP C9H11N2O12P2 in the nucleus. UMP kinase (dATP),nuclear, encoded by CMPK1.
- Deoxycytidine + UTP C9H11N2O15P3 ⇌ DCMP C9H12N3O7P + H+ + UDP C9H11N2O12P2 in the nucleus. Deoxycytidine kinase, nuclear (UTP) (EC 2.7.1.74), encoded by DCK.
- ATP C10H12N5O13P3 + DCMP C9H12N3O7P ⇌ ADP C10H12N5O10P2 + DCDP C9H12N3O10P2 in the nucleus. Cytidylate kinase (dCMP),nuclear (EC 2.7.4.13, 2.7.4.14, 2.7.4.25), encoded by CMPK1.
- DCMP C9H12N3O7P + GTP C10H12N5O14P3 ⇌ DCDP C9H12N3O10P2 + GDP C10H12N5O11P2 in the nucleus. Cytidylate kinase (dCMP,GTP),nuclear, encoded by CMPK1.
- ATP C10H12N5O13P3 + DCDP C9H12N3O10P2 ⇌ ADP C10H12N5O10P2 + DCTP C9H12N3O13P3 in the nucleus. Nucleoside-diphosphate kinase (ATP:dCDP), nuclear (EC 2.7.4.6), encoded by (NME2 and NME1) or (NME1 and NME2).
- ATP C10H12N5O13P3 + Deoxycytidine ⇌ ADP C10H12N5O10P2 + DCMP C9H12N3O7P + H+ in the nucleus. Deoxycytidine kinase, nuclear (ATP) (EC 2.7.1.145, 2.7.1.213, 2.7.1.74), encoded by DCK.
- ATP C10H12N5O13P3 + UDP C9H11N2O12P2 ⇌ ADP C10H12N5O10P2 + UTP C9H11N2O15P3 in the nucleus. Nucleoside-diphosphate kinase (ATP:UDP), nuclear (EC 2.7.4.6), encoded by (NME2 and NME1) or (NME1 and NME2).
- GTP C10H12N5O14P3 + UMP C9H11N2O9P ⇌ GDP C10H12N5O11P2 + UDP C9H11N2O12P2 in the nucleus. UMP kinase (GTP),nuclear, encoded by CMPK1.
- ATP C10H12N5O13P3 + UMP C9H11N2O9P ⇌ ADP C10H12N5O10P2 + UDP C9H11N2O12P2 in the nucleus. UMP kinase  nuclear (EC 2.7.4.14, 2.7.4.22, 2.7.4.4), encoded by CMPK1.
- ATP C10H12N5O13P3 + DGDP C10H12N5O10P2 ⇌ ADP C10H12N5O10P2 + DGTP C10H12N5O13P3 in the nucleus. Nucleoside-diphosphate kinase (ATP:dGDP), nuclear (EC 2.7.4.6), encoded by (NME2 and NME1) or (NME1 and NME2).
- dad-2 + H2O + H+ → Deoxyinosine + Ammonium in the extracellular space. Deoxyadenosine deaminase, extracellular (EC 3.5.4.4), encoded by ADA.
- Deoxycytidine + H2O + H+ → Deoxyuridine + Ammonium in the nucleus. Deoxycytidine deaminase, nuclear (EC 3.5.4.5), encoded by AICDA.
- ADP C10H12N5O10P2 + DTDP C10H13N2O11P2 → ATP C10H12N5O13P3 + DTMP C10H13N2O8P in the cytosol. DTMP kinase (EC 2.7.4.12, 2.7.4.13, 2.7.4.9), encoded by DTYMK.
- ATP C10H12N5O13P3 + Deoxyuridine → ADP C10H12N5O10P2 + DUMP C9H11N2O8P + H+ in the cytosol. Deoxyuridine kinase (ATP:Deoxyuridine) (EC 2.7.1.145, 2.7.1.21), encoded by (TK1) or (TK2).
- Deoxyuridine + Phosphate → 2-Deoxy-D-ribose 1-phosphate + Uracil in the cytosol. Deoxyuridine phosphorylase (EC 2.4.2.1, 2.4.2.2, 2.4.2.3), encoded by (PNP) or (UPP2).
- DUTP C9H11N2O14P3 + H2O → DUMP C9H11N2O8P + H+ + Diphosphate in the mitochondrion. DUTP diphosphatase (EC 3.6.1.-, 3.6.1.23, 3.6.1.9), encoded by DUT.
- DUMP C9H11N2O8P + H2O → Deoxyuridine + Phosphate in the mitochondrion. 5'-nucleotidase (dUMP),mitochondrial (EC 3.1.3.5, 3.1.3.89), encoded by NT5M.
- ATP C10H12N5O13P3 + Deoxyuridine → ADP C10H12N5O10P2 + DUMP C9H11N2O8P + H+ in the mitochondrion. Deoxyuridine kinase (ATP:Deoxyuridine), mitochondrial (EC 2.7.1.145, 2.7.1.21), encoded by TK2.
- ATP C10H12N5O13P3 + DUMP C9H11N2O8P → ADP C10H12N5O10P2 + DUDP C9H11N2O11P2 in the mitochondrion. Uridylate kinase (dUMP), mitochondrial (EC 2.7.4.13, 2.7.4.4, 2.7.4.9), no gene assigned.
- GTP C10H12N5O14P3 → 3',5'-Cyclic GMP + Diphosphate in the cytosol. Guanylate cyclase (EC 4.6.1.1, 4.6.1.2), encoded by (GUCY1A2 and GUCY1B1) or (NPR2) or (GUCY1A1 and GUCY1B2) or (GUCY2F) or (NPR2) or (GUCY2C) or (NPR1) or (GUCY1A2 and GUCY1B2) or (GUCY2D) or (GUCY1A1 and GUCY1B1).
- 3',5'-Cyclic GMP + H2O → GMP C10H12N5O8P + H+ in the cytosol. 3',5'-cyclic-nucleotide phosphodiesterase (EC 3.1.4.17, 3.1.4.35), encoded by (PDE3A) or (PDE6C) or (PDE11A) or (PDE9A) or (PDE1A) or (PDE9A) or (PDE9A) or (PDE10A) or (PDE9A) or (PDE6A and PDE6B and PDE6H) or (PDE9A) or (PDE1A) or (PDE2A) or (PDE1B) or (PDE5A) or (PDE9A) or (PDE3B) or (PDE9A) or (PDE6A and PDE6C and PDE6B and PDE6D and PDE6G) or (PDE9A) or (PDE5A) or (PDE9A) or (PDE3B) or (PDE1C) or (PDE9A) or (PDE9A) or (PDE9A) or (PDE9A) or (PDE9A) or (PDE9A) or (PDE9A) or (PDE5A) or (PDE9A).
- H2O + UDP C9H11N2O12P2 → H+ + Phosphate + UMP C9H11N2O9P in the endoplasmic reticulum. Nucleoside-diphosphatase (UDP), endoplasmic reticulum (EC 3.1.3.2, 3.6.1.5, 3.6.1.6), no gene assigned.
- ATP C10H12N5O13P3 + GDP C10H12N5O11P2 ⇌ ADP C10H12N5O10P2 + GTP C10H12N5O14P3 in the cytosol. Nucleoside-diphosphate kinase (ATP:GDP) (EC 2.7.4.6), encoded by (NME3) or (NME6) or (NME2 and NME1) or (NME7) or (NME1 and NME2) or (NME7).
- ATP C10H12N5O13P3 + DIDP; 2'-deoxyinosine-5'-diphosphate(3-) ⇌ ADP C10H12N5O10P2 + DITP(4-) in the cytosol. Nucleoside-diphosphate kinase (ATP dIDP) (EC 2.7.4.6), encoded by (NME1 and NME2) or (NME3) or (NME6) or (NME7) or (NME7) or (NME2 and NME1).
- ATP C10H12N5O13P3 + DIDP; 2'-deoxyinosine-5'-diphosphate(3-) ⇌ ADP C10H12N5O10P2 + DITP(4-) in the nucleus. Nucleoside-diphosphate kinase (ATP:dIDP), nuclear (EC 2.7.4.6), encoded by (NME2 and NME1) or (NME1 and NME2).
- ATP C10H12N5O13P3 + GDP C10H12N5O11P2 ⇌ ADP C10H12N5O10P2 + GTP C10H12N5O14P3 in the mitochondrion. Nucleoside-diphosphate kinase (ATP:GDP), mitochondrial (EC 2.7.4.6), encoded by NME4.
- ATP C10H12N5O13P3 + GDP C10H12N5O11P2 ⇌ ADP C10H12N5O10P2 + GTP C10H12N5O14P3 in the nucleus. Nucleoside-diphosphate kinase (ATP:GDP), nuclear (EC 2.7.4.6), encoded by (NME2 and NME1) or (NME1 and NME2).
- ADP C10H12N5O10P2 + DTTP C10H13N2O14P3 → ATP C10H12N5O13P3 + DTDP C10H13N2O11P2 in the mitochondrion. ATP:dTDP phosphotransferase, mitochondria (EC 2.7.4.6), encoded by NME4.
- ATP C10H12N5O13P3 + DTDP C10H13N2O11P2 ⇌ ADP C10H12N5O10P2 + DTTP C10H13N2O14P3 in the nucleus. Nucleoside-diphosphate kinase (ATP:dTDP), nuclear (EC 2.7.4.6), encoded by (NME2 and NME1) or (NME1 and NME2).
- ATP C10H12N5O13P3 + DUDP C9H11N2O11P2 → ADP C10H12N5O10P2 + DUTP C9H11N2O14P3 in the nucleus. Nucleoside-diphosphate kinase (ATP:dUDP), nuclear (EC 2.7.4.6), encoded by (NME2 and NME1) or (NME1 and NME2).
- DUTP C9H11N2O14P3 + H2O → DUMP C9H11N2O8P + H+ + Diphosphate in the nucleus. DUTP diphosphatase, nuclear (EC 3.6.1.-, 3.6.1.23, 3.6.1.9), encoded by DUT.
- ADP C10H12N5O10P2 + DCTP C9H12N3O13P3 → ATP C10H12N5O13P3 + DCDP C9H12N3O10P2 in the mitochondrion. ATP:dCDP phosphotransferase, mitochondria (EC 2.7.4.6), encoded by NME4.
- ADP C10H12N5O10P2 + DATP C10H12N5O12P3 → ATP C10H12N5O13P3 + DADP C10H12N5O9P2 in the mitochondrion. Nucleoside-diphosphate kinase, mitochondria (EC 2.7.4.6), encoded by NME4.
- ATP C10H12N5O13P3 + IDP C10H11N4O11P2 ⇌ ADP C10H12N5O10P2 + ITP C10H11N4O14P3 in the cytosol. Nucleoside diphosphate kinase  ATPIDP (EC 2.7.4.6), encoded by (NME1 and NME2) or (NME3) or (NME6) or (NME7) or (NME7) or (NME2 and NME1).
- ATP C10H12N5O13P3 + IDP C10H11N4O11P2 ⇌ ADP C10H12N5O10P2 + ITP C10H11N4O14P3 in the nucleus. Nucleoside-diphosphate kinase (ATP:IDP), nuclear (EC 2.7.4.6), encoded by (NME2 and NME1) or (NME1 and NME2).
- AMP C10H12N5O7P + H2O → Adenosine + Phosphate in the cytosol. 5'-nucleotidase (AMP) (EC 3.1.3.5), encoded by (NT5C2) or (NT5C1B) or (NT5C1B).
- Adenosine + ATP C10H12N5O13P3 → ADP C10H12N5O10P2 + AMP C10H12N5O7P + H+ in the cytosol. Adenosine kinase (EC 2.7.1.20, 2.7.1.74), encoded by (ADK) or (ADK).
- Adenosine + Phosphate ⇌ Adenine + Alpha-D-Ribose 1-phosphate in the cytosol. Purine-nucleoside phosphorylase (Adenosine) (EC 2.4.2.1), encoded by PNP.
- ATP C10H12N5O13P3 + H+ + Sulfate → Adenosine 5'-phosphosulfate + Diphosphate in the cytosol. Sulfate adenylyltransferase (EC 2.7.7.4), encoded by (PAPSS2) or (PAPSS1).
- Adenosine 5'-phosphosulfate + ATP C10H12N5O13P3 → ADP C10H12N5O10P2 + H+ + 3'-Phosphoadenylyl sulfate in the cytosol. Adenylyl-sulfate kinase (EC 2.7.1.25), encoded by (PAPSS2) or (PAPSS1).
- H2O + 3'-Phosphoadenylyl sulfate → Adenosine 5'-phosphosulfate + Phosphate in the cytosol. 3'-Phospho-5'-adenylyl sulfate 3'-phosphohydrolase (EC 3.1.3.7), encoded by BPNT1.
- ATP C10H12N5O13P3 + Thymidine C10H14N2O5 → ADP C10H12N5O10P2 + DTMP C10H13N2O8P + H+ in the cytosol. Thymidine kinase (ATP:thymidine) (EC 2.7.1.145, 2.7.1.21), encoded by (TK2) or (TK1).
- DTMP C10H13N2O8P + H2O → Phosphate + Thymidine C10H14N2O5 in the mitochondrion. 5'-nucleotidase (dTMP), mitochondrial (EC 3.1.3.35, 3.1.3.5, 3.1.3.89), encoded by NT5M.
- ATP C10H12N5O13P3 + Thymidine C10H14N2O5 → ADP C10H12N5O10P2 + DTMP C10H13N2O8P + H+ in the mitochondrion. Thymidine kinase (ATP:thymidine) (EC 2.7.1.145, 2.7.1.21), encoded by TK2.

Subsystem: Nucleotides